Urea cycle in Streptococcus agalactiae STIR CD 22
Subsystem of AGORA2 Streptococcus agalactiae STIR CD 22, a genome-scale metabolic model of Streptococcus agalactiae STIR CD 22, version 2.01. It holds 5 reactions and 6 genes.

reaction | equation | compartment | EC | gene rule | PMID
L-Glutamate 5-Semialdehyde Dehydratase (Spontaneous) | L-Glutamate 5-semialdehyde → 1-Pyrroline-5-carboxylate + H2O + H+ | cytosol | - | - | -
Glycine Amidinotransferase, Cytosolic | L-arginine + Glycine ⇌ guanidinoacetic acid + Ornithine | cytosol | 2.1.4.1 | fsa or SAG0126_RS116915 or SAG0126_RS116550 or SAG0126_RS120910 | -
ornithine carbamoyltransferase | Carbamoyl phosphate + Ornithine ⇌ L-citrulline + H+ + phosphate | cytosol | 2.1.3.3 | 1154850.3.1173_21.peg or 1154850.3.1232_21.peg | -
Ornithine Decarboxylase | H+ + Ornithine → CO2 + Putrescine | cytosol | 4.1.1.17 | - | -
Spermidine Synthase | S-Adenosylmethioninamine + Putrescine → 5-Methylthioadenosine + H+ + Spermidine | cytosol | 2.5.1.16 | - | -

Genes: fsa, SAG0126_RS116915, SAG0126_RS116550, SAG0126_RS120910, 1154850.3.1173_21.peg, 1154850.3.1232_21.peg